Reactions with no subsystem in an organism or community that the file does not name (part 1 of 5)
Subsystem of model_updatedBiggDatabase (BioSystemsUM/bit-analysis), a genome-scale metabolic model of an organism or community that the file does not name. It holds 655 reactions and 480 genes.

- 12dgr181 9 c 1,2-Diacyl-sn-glycerol (dioctadec-9-enoyl, n-C18 1) + udpsq c UDP-6-sulfoquinovose + h2o c H2O H2O => h c H+ + sqdg181 9 c Sulfoquinovosyldiacylglycerol (n-C18 1) + udp c UDP C9H11N2O12P2 in the cytosol. h2o c+12dgr181 9 c+udpsq c→h c+udp c+sqdg181 9 c, encoded by NP_216032.
- h c H+ + nadh c Nicotinamide adenine dinucleotide - reduced + pre3a c Precorrin 3 A + o2 c O2 O2 => nad c Nicotinamide adenine dinucleotide + h2o c H2O H2O + pre3b c Precorrin 3B in the cytosol. h c+nadh c+o2 c+pre3a c→h2o c+nad c+pre3b c, encoded by NP_217247.
- r3mmal c D-erythro-3-Methylmalate + nad c Nicotinamide adenine dinucleotide => h c H+ + nadh c Nicotinamide adenine dinucleotide - reduced + 2m3osuc c 2-methyl-3-oxosuccinate in the cytosol. nad c+r3mmal c→h c+nadh c+2m3osuc c, encoded by NP_217139.
- hom L c L-Homoserine + nadp c Nicotinamide adenine dinucleotide phosphate <=> h c H+ + nadph c Nicotinamide adenine dinucleotide phosphate - reduced + aspsa c L-Aspartate 4-semialdehyde in the cytosol. hom L c+nadp c⇌aspsa c+h c+nadph c (EC 1.1.1.3), encoded by NP_214989.
- h c H+ + nadh c Nicotinamide adenine dinucleotide - reduced + aspsa c L-Aspartate 4-semialdehyde <=> hom L c L-Homoserine + nad c Nicotinamide adenine dinucleotide in the cytosol. aspsa c+h c+nadh c⇌hom L c+nad c (EC 1.1.1.3), encoded by NP_214989.
- hom L c L-Homoserine + atp c ATP C10H12N5O13P3 => adp c ADP C10H12N5O10P2 + h c H+ + phom c O-Phospho-L-homoserine in the cytosol. atp c+hom L c→adp c+h c+phom c (EC 2.7.1.39), encoded by NP_214731.
- 34dhmald c 3,4-Dihydroxymandelaldehyde + h c H+ + nadh c Nicotinamide adenine dinucleotide - reduced <=> nad c Nicotinamide adenine dinucleotide + 34dhoxpeg c 3,4-Dihydroxyphenylethyleneglycol in the cytosol. h c+nadh c+34dhmald c⇌nad c+34dhoxpeg c (EC 1.1.1.1), encoded by NP_218242 or NP_214773 or NP_214645 or NP_216900.
- nad c Nicotinamide adenine dinucleotide + 3mop c (S)-3-Methyl-2-oxopentanoate + coa c Coenzyme A => 2mbcoa c 2-Methylbutanoyl-CoA + nadh c Nicotinamide adenine dinucleotide - reduced + co2 c CO2 CO2 in the cytosol. 3mop c+coa c+nad c→co2 c+nadh c+2mbcoa c (EC 1.2.1.25), encoded by NP_216805 and NP_217265 and NP_214648 and NP_214563 and NP_216830 and NP_217324 and NP_215383 and NP_216337.
- h c H+ + nadh c Nicotinamide adenine dinucleotide - reduced + but2eACP c But-2-enoyl-[acyl-carrier protein] => nad c Nicotinamide adenine dinucleotide + butACP c Butyryl-ACP (n-C4:0ACP) in the cytosol. but2eACP c+h c+nadh c→butACP c+nad c, encoded by YP_177674.
- h c H+ + malACP c Malonyl-[acyl-carrier protein] + butACP c Butyryl-ACP (n-C4:0ACP) => 3ohexACP c 3-Oxohexanoyl-[acyl-carrier protein] + co2 c CO2 CO2 + ACP c Acyl carrier protein in the cytosol. butACP c+h c+malACP c→3ohexACP c+ACP c+co2 c (EC 2.3.1.86), encoded by NP_216382 or NP_216329 or NP_215660 or NP_215921 or NP_217588 or NP_214926.
- 3ohexACP c 3-Oxohexanoyl-[acyl-carrier protein] + h c H+ + nadph c Nicotinamide adenine dinucleotide phosphate - reduced <=> nadp c Nicotinamide adenine dinucleotide phosphate + 3hhexACP c (R)-3-Hydroxyhexanoyl-[acyl-carrier protein] in the cytosol. 3ohexACP c+h c+nadph c⇌3hhexACP c+nadp c (EC 1.1.1.100, 2.3.1.86, 2.3.1.85), encoded by NP_216962 or NP_216407 or NP_215840 or NP_216660 or NP_217890 or NP_215679 or YP_177665 or NP_216535 or NP_216808 or NP_218440 or NP_217818 or NP_217097 or NP_218265 or YP_177938 or NP_217226 or NP_215948 or NP_215599 or NP_215662 or NP_217309 or NP_215938 or NP_216789 or NP_215455 or NP_215955 or NP_218041.
- nadp c Nicotinamide adenine dinucleotide phosphate + glyc3p c Glycerol 3-phosphate <=> h c H+ + nadph c Nicotinamide adenine dinucleotide phosphate - reduced + dhap c Dihydroxyacetone phosphate in the cytosol. glyc3p c+nadp c⇌dhap c+h c+nadph c (EC 1.1.1.94), encoded by YP_177700 or NP_215674.
- fadh2 c Flavin adenine dinucleotide reduced + dhap c Dihydroxyacetone phosphate => fad c Flavin adenine dinucleotide oxidized + glyc3p c Glycerol 3-phosphate in the cytosol. fad c+glyc3p c←dhap c+fadh2 c (EC 1.1.99.5, 1.1.5.3), encoded by NP_216371 or NP_218210.
- fad c Flavin adenine dinucleotide oxidized + pmtcoa c Palmitoyl-CoA (n-C16:0CoA) <=> fadh2 c Flavin adenine dinucleotide reduced + hdd2coa c Trans-Hexadec-2-enoyl-CoA in the cytosol. fad c+pmtcoa c⇌fadh2 c+hdd2coa c (EC 1.3.3.6, 1.3.8.7, 1.3.8.8, 1.3.8.9, 1.3.99.3), encoded by YP_177980 or NP_216726 or NP_216561 or NP_217669 or NP_214568 or NP_217268 or YP_177808 or NP_214766 or YP_177996 or NP_216598 or NP_217416 or NP_215874 or NP_217737 or NP_215210 or NP_218230 or NP_216855 or NP_215630 or YP_177991 or NP_214941 or YP_009030035 or NP_217578 or NP_216464.
- fad c Flavin adenine dinucleotide oxidized + ivcoa c Isovaleryl-CoA <=> fadh2 c Flavin adenine dinucleotide reduced + 3mb2coa c 3-Methylbut-2-enoyl-CoA in the cytosol. fad c+ivcoa c⇌fadh2 c+3mb2coa c (EC 1.3.8.7, 1.3.99.10, 1.3.8.4), encoded by NP_216726 or NP_216561 or NP_217268 or YP_177808 or NP_214766 or NP_216598 or NP_215874 or NP_217416 or NP_217737 or NP_218230 or NP_216855 or NP_215630 or YP_009030035 or NP_217578.
- atp c ATP C10H12N5O13P3 + 3mb2coa c 3-Methylbut-2-enoyl-CoA + hco3 c Bicarbonate => pi c Phosphate + adp c ADP C10H12N5O10P2 + h c H+ + 3mgcoa c 3-Methylglutaconyl-CoA in the cytosol. atp c+hco3 c+3mb2coa c→adp c+h c+pi c+3mgcoa c (EC 6.4.1.4), encoded by NP_216467 and NP_218394 and NP_214640 and NP_215008 and NP_217977 and NP_218297 and YP_177790.
- h2o c H2O H2O + 3mgcoa c 3-Methylglutaconyl-CoA <=> hmgcoa c Hydroxymethylglutaryl CoA C27H39N7O20P3S in the cytosol. h2o c+3mgcoa c⇌hmgcoa c (EC 4.2.1.18), encoded by NP_214607 or NP_215390 or NP_216527.
- h c H+ + fdxr 42 c Ferredoxin (reduced form 4:2) + 2mecdp c 2-C-methyl-D-erythritol 2,4-cyclodiphosphate => fdxo 42 c Ferredoxin (oxidized form 4:2) + h2mb4p c 1-hydroxy-2-methyl-2-(E)-butenyl 4-diphosphate + h2o c H2O H2O in the cytosol. 2mecdp c+h c+fdxr 42 c→h2mb4p c+h2o c+fdxo 42 c, encoded by NP_217317.
- 2 nadph c Nicotinamide adenine dinucleotide phosphate - reduced + 2 fdxo 42 c Ferredoxin (oxidized form 4:2) + cpppg3 c Coproporphyrinogen III + 2 amet c S-Adenosyl-L-methionine => 2 h c H+ + 2 co2 c CO2 CO2 + 2 fdxr 42 c Ferredoxin (reduced form 4:2) + 2 nadp c Nicotinamide adenine dinucleotide phosphate + 2 met L c L-Methionine + 2 dad 5 c 5'-Deoxyadenosine + pppg9 c Protoporphyrinogen IX in the cytosol. 2.0amet c+cpppg3 c+2.0nadph c+2.0fdxo 42 c→2.0co2 c+2.0dad 5 c+2.0h c+2.0met L c+2.0nadp c+pppg9 c+2.0fdxr 42 c, encoded by NP_216703.
- air c 5-amino-1-(5-phospho-D-ribosyl)imidazole + amet c S-Adenosyl-L-methionine <=> co c Carbon monoxide + for c Formate + 2 h c H+ + met L c L-Methionine + 4ampm c 4-Amino-2-methyl-5-phosphomethylpyrimidine + dad 5 c 5'-Deoxyadenosine in the cytosol. air c+amet c⇌4ampm c+dad 5 c+for c+2.0h c+met L c+co c, encoded by NP_214519.
- 4ampm c 4-Amino-2-methyl-5-phosphomethylpyrimidine + atp c ATP C10H12N5O13P3 => adp c ADP C10H12N5O10P2 + 2mahmp c 2-Methyl-4-amino-5-hydroxymethylpyrimidine diphosphate in the cytosol. 4ampm c+atp c→2mahmp c+adp c (EC 2.7.4.7), encoded by NP_216390.
- for c Formate + gar c N1-(5-Phospho-D-ribosyl)glycinamide + atp c ATP C10H12N5O13P3 => pi c Phosphate + adp c ADP C10H12N5O10P2 + h c H+ + fgam c N2-Formyl-N1-(5-phospho-D-ribosyl)glycinamide in the cytosol. atp c+for c+gar c→adp c+fgam c+h c+pi c, encoded by YP_178016.
- gar c N1-(5-Phospho-D-ribosyl)glycinamide + 10fthf c 10-Formyltetrahydrofolate <=> h c H+ + thf c 5,6,7,8-Tetrahydrofolate + fgam c N2-Formyl-N1-(5-phospho-D-ribosyl)glycinamide in the cytosol. 10fthf c+gar c⇌fgam c+h c+thf c (EC 2.1.2.2), encoded by NP_217211.
- h c H+ + g3p c Glyceraldehyde 3-phosphate + pyr c Pyruvate => co2 c CO2 CO2 + dxyl5p c 1-deoxy-D-xylulose 5-phosphate in the cytosol. g3p c+h c+pyr c→co2 c+dxyl5p c (EC 2.2.1.7), encoded by NP_216874 or NP_217623.
- h c H+ + nadph c Nicotinamide adenine dinucleotide phosphate - reduced + dxyl5p c 1-deoxy-D-xylulose 5-phosphate => 2me4p c 2-C-methyl-D-erythritol 4-phosphate + nadp c Nicotinamide adenine dinucleotide phosphate in the cytosol. dxyl5p c+h c+nadph c→2me4p c+nadp c (EC 1.1.1.267), encoded by NP_216633.
- 2me4p c 2-C-methyl-D-erythritol 4-phosphate + h c H+ + ctp c CTP C9H12N3O14P3 => 4c2me c 4-(cytidine 5'-diphospho)-2-C-methyl-D-erythritol + ppi c Diphosphate in the cytosol. 2me4p c+ctp c+h c→4c2me c+ppi c (EC 2.7.7.60), encoded by NP_218416.
- 4c2me c 4-(cytidine 5'-diphospho)-2-C-methyl-D-erythritol + atp c ATP C10H12N5O13P3 => adp c ADP C10H12N5O10P2 + h c H+ + 2p4c2me c 2-phospho-4-(cytidine 5'-diphospho)-2-C-methyl-D-erythritol in the cytosol. 4c2me c+atp c→2p4c2me c+adp c+h c (EC 2.7.1.148), encoded by NP_215755.
- 2p4c2me c 2-phospho-4-(cytidine 5'-diphospho)-2-C-methyl-D-erythritol => cmp c CMP C9H12N3O8P + 2mecdp c 2-C-methyl-D-erythritol 2,4-cyclodiphosphate in the cytosol. 2p4c2me c→2mecdp c+cmp c (EC 4.6.1.12), encoded by NP_215689.
- h c H+ + 2mecdp c 2-C-methyl-D-erythritol 2,4-cyclodiphosphate + 2 fdxrd c Reduced ferredoxin => h2mb4p c 1-hydroxy-2-methyl-2-(E)-butenyl 4-diphosphate + h2o c H2O H2O + 2 fdxo 2 2 c Oxidized ferredoxin in the cytosol. 2mecdp c+h c+2.0fdxrd c→h2mb4p c+h2o c+2.0fdxo 2 2 c, encoded by NP_217317.
- h c H+ + nadh c Nicotinamide adenine dinucleotide - reduced + h2mb4p c 1-hydroxy-2-methyl-2-(E)-butenyl 4-diphosphate => nad c Nicotinamide adenine dinucleotide + dmpp c Dimethylallyl diphosphate + h2o c H2O H2O in the cytosol. h c+h2mb4p c+nadh c→dmpp c+h2o c+nad c (EC 1.17.1.2), encoded by NP_217373 or YP_177773.
- dmpp c Dimethylallyl diphosphate + ipdp c Isopentenyl diphosphate => grdp c Geranyl diphosphate + ppi c Diphosphate in the cytosol. dmpp c+ipdp c→grdp c+ppi c (EC 2.5.1.1), encoded by NP_214847 or NP_217610 or NP_215341 or NP_216091.
- grdp c Geranyl diphosphate + ipdp c Isopentenyl diphosphate => ppi c Diphosphate + frdp c Farnesyl diphosphate in the cytosol. grdp c+ipdp c→frdp c+ppi c (EC 2.5.1.10), encoded by NP_214847 or NP_217610 or NP_215341 or NP_216091.
- frdp c Farnesyl diphosphate + 8 ipdp c Isopentenyl diphosphate => 8 ppi c Diphosphate + udcpdp c Undecaprenyl diphosphate in the cytosol. frdp c+8.0ipdp c→8.0ppi c+udcpdp c (EC 2.5.1.31), encoded by NP_217847 or NP_214978.
- h c H+ + nicrnt c Nicotinate D-ribonucleotide + atp c ATP C10H12N5O13P3 <=> dnad c Deamino-NAD+ + ppi c Diphosphate in the cytosol. atp c+h c+nicrnt c⇌dnad c+ppi c (EC 2.7.7.18, 2.7.7.1), encoded by NP_215905.
- ppi c Diphosphate + h2o c H2O H2O => 2 pi c Phosphate + h c H+ in the cytosol. h2o c+ppi c→h c+2.0pi c (EC 3.6.1.1), encoded by NP_215872.
- h c H+ + nadh c Nicotinamide adenine dinucleotide - reduced + t3c9palmeACP c Trans-3-cis-9-palmitoleoyl-[acyl-carrier protein] => hdeACP c Cis-hexadec-9-enoyl-[acyl-carrier protein] (n-C16:1) + nad c Nicotinamide adenine dinucleotide in the cytosol. h c+nadh c+t3c9palmeACP c→hdeACP c+nad c (EC 1.3.1.9), encoded by YP_177674.
- hdeACP c Cis-hexadec-9-enoyl-[acyl-carrier protein] (n-C16:1) + h c H+ + malACP c Malonyl-[acyl-carrier protein] => co2 c CO2 CO2 + ACP c Acyl carrier protein + 3ocvac11eACP c 3-oxo-cis-vacc-11-enoyl-[acyl-carrier protein] in the cytosol. h c+hdeACP c+malACP c→3ocvac11eACP c+ACP c+co2 c (EC 2.3.1.179), encoded by NP_216382 or NP_216329 or NP_215660 or NP_215921 or NP_217588 or NP_214926.
- h c H+ + nadph c Nicotinamide adenine dinucleotide phosphate - reduced + 3ocvac11eACP c 3-oxo-cis-vacc-11-enoyl-[acyl-carrier protein] => 3hcvac11eACP c (R)-3-hydroxy-cis-vacc-11-enoyl-[acyl-carrier protein] + nadp c Nicotinamide adenine dinucleotide phosphate in the cytosol. 3ocvac11eACP c+h c+nadph c→3hcvac11eACP c+nadp c (EC 1.1.1.100), encoded by NP_216962 or NP_216407 or NP_216660 or NP_215679 or YP_177665 or NP_216535 or NP_216808 or NP_218440 or NP_217818 or NP_217097 or NP_218265 or YP_177938 or NP_217226 or NP_215599 or NP_215662 or NP_215938 or NP_215455 or NP_215955 or NP_218041.
- h c H+ + nadph c Nicotinamide adenine dinucleotide phosphate - reduced + 3ooctACP c 3-Oxooctanoyl-[acyl-carrier protein] <=> 3hoctACP c (R)-3-Hydroxyoctanoyl-[acyl-carrier protein] + nadp c Nicotinamide adenine dinucleotide phosphate in the cytosol. 3ooctACP c+h c+nadph c⇌3hoctACP c+nadp c (EC 1.1.1.100, 2.3.1.86, 2.3.1.85), encoded by NP_216962 or NP_216407 or NP_215840 or NP_216660 or NP_217890 or NP_215679 or YP_177665 or NP_216535 or NP_216808 or NP_218440 or NP_217818 or NP_217097 or NP_218265 or YP_177938 or NP_217226 or NP_215948 or NP_215599 or NP_215662 or NP_217309 or NP_215938 or NP_216789 or NP_215455 or NP_215955 or NP_218041.
- nadp c Nicotinamide adenine dinucleotide phosphate + glyald c D-Glyceraldehyde + h2o c H2O H2O <=> 2 h c H+ + nadph c Nicotinamide adenine dinucleotide phosphate - reduced + glyc R c (R)-Glycerate in the cytosol. glyald c+h2o c+nadp c⇌glyc R c+2.0h c+nadph c, encoded by NP_217554 or NP_218275 or NP_217896 or YP_177667.
- h c H+ + nadh c Nicotinamide adenine dinucleotide - reduced + 2h3oppan c 2-Hydroxy-3-oxopropanoate <=> glyc R c (R)-Glycerate + nad c Nicotinamide adenine dinucleotide in the cytosol. 2h3oppan c+h c+nadh c⇌glyc R c+nad c (EC 1.1.1.60), encoded by NP_217788.
- glyc R c (R)-Glycerate + atp c ATP C10H12N5O13P3 => adp c ADP C10H12N5O10P2 + h c H+ + 3pg c 3-Phospho-D-glycerate in the cytosol. atp c+glyc R c→3pg c+adp c+h c (EC 2.7.1.31), encoded by NP_217216.
- 2pg c D-Glycerate 2-phosphate <=> 3pg c 3-Phospho-D-glycerate in the cytosol. 2pg c⇌3pg c (EC 5.4.2.1, 5.4.2.12, 5.4.2.11), encoded by NP_218046.
- 3pg c 3-Phospho-D-glycerate + atp c ATP C10H12N5O13P3 <=> 13dpg c 3-Phospho-D-glyceroyl phosphate + adp c ADP C10H12N5O10P2 in the cytosol. 3pg c+atp c⇌13dpg c+adp c (EC 2.7.2.3), encoded by NP_217931.
- 13dpg c 3-Phospho-D-glyceroyl phosphate + h c H+ + nadph c Nicotinamide adenine dinucleotide phosphate - reduced <=> pi c Phosphate + nadp c Nicotinamide adenine dinucleotide phosphate + g3p c Glyceraldehyde 3-phosphate in the cytosol. 13dpg c+h c+nadph c⇌g3p c+nadp c+pi c (EC 1.2.1.59, 1.2.1.13), encoded by NP_214950.
- r5p c Alpha-D-Ribose 5-phosphate + xu5p D c D-Xylulose 5-phosphate <=> g3p c Glyceraldehyde 3-phosphate + s7p c Sedoheptulose 7-phosphate in the cytosol. r5p c+xu5p D c⇌g3p c+s7p c (EC 2.2.1.1), encoded by NP_215129.
- dhap c Dihydroxyacetone phosphate <=> g3p c Glyceraldehyde 3-phosphate in the cytosol. dhap c⇌g3p c (EC 5.3.1.1), encoded by NP_218188.
- pi c Phosphate + g3p c Glyceraldehyde 3-phosphate + nad c Nicotinamide adenine dinucleotide <=> 13dpg c 3-Phospho-D-glyceroyl phosphate + h c H+ + nadh c Nicotinamide adenine dinucleotide - reduced in the cytosol. g3p c+nad c+pi c⇌13dpg c+h c+nadh c (EC 1.2.1.59, 1.2.1.12), encoded by NP_214950.
- h c H+ + nadph c Nicotinamide adenine dinucleotide phosphate - reduced + gthox c Oxidized glutathione => nadp c Nicotinamide adenine dinucleotide phosphate + 2 gthrd c Reduced glutathione in the cytosol. gthox c+h c+nadph c→2.0gthrd c+nadp c (EC 1.8.1.7), encoded by NP_214563 or NP_216830 or NP_217324 or NP_215383 or NP_216337.
- h2o c H2O H2O + gthrd c Reduced glutathione => cgly c Cys Gly C5H10N2O3S + glu L c L-Glutamate in the cytosol. gthrd c+h2o c→cgly c+glu L c (EC 3.4.19.13), encoded by YP_177997.
- glu D c D-Glutamate <=> glu L c L-Glutamate in the cytosol. glu D c⇌glu L c (EC 5.1.1.3), encoded by NP_216286.
- akg c 2-Oxoglutarate + orn c Ornithine <=> glu L c L-Glutamate + glu5sa c L-Glutamate 5-semialdehyde in the cytosol. akg c+orn c⇌glu L c+glu5sa c (EC 2.6.1.13), encoded by NP_216600 or NP_216446 or NP_218088 or NP_217917 or NP_217894.
- akg c 2-Oxoglutarate + leu L c L-Leucine <=> glu L c L-Glutamate + 4mop c 4-Methyl-2-oxopentanoate in the cytosol. akg c+leu L c⇌4mop c+glu L c (EC 2.6.1.6, 2.6.1.42, 2.6.1.67), encoded by NP_215451.
- nad c Nicotinamide adenine dinucleotide + 4mop c 4-Methyl-2-oxopentanoate + coa c Coenzyme A => nadh c Nicotinamide adenine dinucleotide - reduced + co2 c CO2 CO2 + ivcoa c Isovaleryl-CoA in the cytosol. 4mop c+coa c+nad c→co2 c+nadh c+ivcoa c (EC 1.2.1.25), encoded by NP_216805 and NP_217265 and NP_214648 and NP_214563 and NP_216830 and NP_217324 and NP_215383 and NP_216337.
- h c H+ + nadh c Nicotinamide adenine dinucleotide - reduced + hpyr c Hydroxypyruvate => glyc R c (R)-Glycerate + nad c Nicotinamide adenine dinucleotide in the cytosol. h c+hpyr c+nadh c→glyc R c+nad c (EC 1.1.1.81, 1.1.1.29, 1.1.1.26), encoded by NP_216922 or NP_215010.
- glyc R c (R)-Glycerate + atp c ATP C10H12N5O13P3 => adp c ADP C10H12N5O10P2 + h c H+ + 2pg c D-Glycerate 2-phosphate in the cytosol. atp c+glyc R c→2pg c+adp c+h c (EC 2.7.1.165, 2.7.1.31), encoded by NP_217216.
- 2pg c D-Glycerate 2-phosphate <=> pep c Phosphoenolpyruvate + h2o c H2O H2O in the cytosol. 2pg c⇌h2o c+pep c (EC 4.2.1.11), encoded by NP_215056.
- h c H+ + idp c IDP C10H11N4O11P2 + pep c Phosphoenolpyruvate => pyr c Pyruvate + itp c ITP C10H11N4O14P3 in the cytosol. h c+idp c+pep c→itp c+pyr c (EC 2.7.1.40), encoded by NP_216237.
- idp c IDP C10H11N4O11P2 + atp c ATP C10H12N5O13P3 <=> adp c ADP C10H12N5O10P2 + itp c ITP C10H11N4O14P3 in the cytosol. atp c+idp c⇌adp c+itp c (EC 2.7.4.6), encoded by NP_215477.
- amp c AMP C10H12N5O7P + itp c ITP C10H11N4O14P3 <=> adp c ADP C10H12N5O10P2 + idp c IDP C10H11N4O11P2 in the cytosol. amp c+itp c⇌adp c+idp c, encoded by NP_216374.
- pyr c Pyruvate + 2ahethmpp_c_2-(alpha-Hydroxyethyl)thiamine diphosphate => thmpp c Thiamine diphosphate + alac S c (S)-2-Acetolactate in the cytosol. pyr c+2ahethmpp c→alac S c+thmpp c, encoded by NP_215011 and NP_217017 and YP_177814 and YP_177994 and NP_217740.
- 23dhmb c (R)-2,3-Dihydroxy-3-methylbutanoate + nadp c Nicotinamide adenine dinucleotide phosphate <=> h c H+ + nadph c Nicotinamide adenine dinucleotide phosphate - reduced + alac S c (S)-2-Acetolactate in the cytosol. 23dhmb c+nadp c⇌alac S c+h c+nadph c (EC 1.1.1.86, 1.1.1.383), encoded by NP_216130.
- h c H+ + ps180 c Phosphatidylserine (dioctadecanoyl, n-C18:0) => co2 c CO2 CO2 + pe180 c Phosphatidylethanolamine (dioctadecanoyl, n-C18:0) in the cytosol. h c+ps180 c→co2 c+pe180 c (EC 4.1.1.65), encoded by YP_177922.
- h c H+ + nadph c Nicotinamide adenine dinucleotide phosphate - reduced + toctd2eACP c Trans-octadec-2-enoyl-[acyl-carrier protein] => nadp c Nicotinamide adenine dinucleotide phosphate + ocdcaACP c Octadecanoyl-ACP (n-C18:0ACP) in the cytosol. h c+nadph c+toctd2eACP c→nadp c+ocdcaACP c (EC 1.3.1.10), encoded by YP_177674.
- nadp c Nicotinamide adenine dinucleotide phosphate + mlthf c 5,10-Methylenetetrahydrofolate <=> nadph c Nicotinamide adenine dinucleotide phosphate - reduced + methf c 5,10-Methenyltetrahydrofolate in the cytosol. mlthf c+nadp c⇌methf c+nadph c (EC 1.5.1.5), encoded by NP_214588.
- h2o c H2O H2O + methf c 5,10-Methenyltetrahydrofolate <=> h c H+ + 10fthf c 10-Formyltetrahydrofolate in the cytosol. h2o c+methf c⇌10fthf c+h c (EC 3.5.4.9, 1.5.1.15), encoded by NP_214588.
- h2o c H2O H2O + 10fthf c 10-Formyltetrahydrofolate => for c Formate + h c H+ + thf c 5,6,7,8-Tetrahydrofolate in the cytosol. 10fthf c+h2o c→for c+h c+thf c (EC 3.5.1.10), encoded by YP_177962.
- h c H+ + nadh c Nicotinamide adenine dinucleotide - reduced + lald L c L-Lactaldehyde <=> 12ppd S c (S)-Propane-1,2-diol + nad c Nicotinamide adenine dinucleotide in the cytosol. h c+lald L c+nadh c⇌12ppd S c+nad c (EC 1.1.1.77), encoded by NP_217947 or YP_177979 or NP_217554 or NP_218275 or NP_217896 or YP_177667.
- nad c Nicotinamide adenine dinucleotide + h2o c H2O H2O + im4act c Imidazole-4-acetaldehyde => 2 h c H+ + nadh c Nicotinamide adenine dinucleotide - reduced + im4ac c Imidazole-4-acetate in the cytosol. h2o c+nad c+im4act c→2.0h c+nadh c+im4ac c (EC 1.2.1.3), encoded by NP_217947 or YP_177979 or NP_217554 or NP_218275 or NP_217896 or YP_177667.
- h c H+ + atp c ATP C10H12N5O13P3 + cbi c Cobinamide <=> adocbi c Adenosyl cobinamide + pppi c Inorganic triphosphate in the cytosol. atp c+cbi c+h c⇌adocbi c+pppi c (EC 2.5.1.17), encoded by NP_216412.
- adocbi c Adenosyl cobinamide + atp c ATP C10H12N5O13P3 => adp c ADP C10H12N5O10P2 + h c H+ + adocbip c Adenosyl cobinamide phosphate in the cytosol. adocbi c+atp c→adocbip c+adp c+h c (EC 2.7.1.156), encoded by YP_177730.
- h c H+ + adocbip c Adenosyl cobinamide phosphate + gtp c GTP C10H12N5O14P3 => ppi c Diphosphate + agdpcbi c Adenosine-GDP-cobinamide in the cytosol. adocbip c+gtp c+h c→agdpcbi c+ppi c (EC 2.7.7.62), encoded by YP_177730.
- orot5p c Orotidine 5'-phosphate + ppi c Diphosphate <=> prpp c 5-Phospho-alpha-D-ribose 1-diphosphate + orot c Orotate C5H3N2O4 in the cytosol. orot5p c+ppi c⇌orot c+prpp c (EC 2.4.2.10), encoded by NP_215378.
- nac c Nicotinate + prpp c 5-Phospho-alpha-D-ribose 1-diphosphate + atp c ATP C10H12N5O13P3 + h2o c H2O H2O => pi c Phosphate + adp c ADP C10H12N5O10P2 + nicrnt c Nicotinate D-ribonucleotide + ppi c Diphosphate in the cytosol. atp c+h2o c+nac c+prpp c→adp c+nicrnt c+pi c+ppi c (EC 6.3.4.21), encoded by NP_216940.
- nicrnt c Nicotinate D-ribonucleotide + dmbzid c 5,6-Dimethylbenzimidazole => h c H+ + nac c Nicotinate + 5prdmbz c N1-(5-Phospho-alpha-D-ribosyl)-5,6-dimethylbenzimidazole in the cytosol. dmbzid c+nicrnt c→5prdmbz c+h c+nac c (EC 2.4.2.21), encoded by NP_215059.
- 2 h c H+ + prpp c 5-Phospho-alpha-D-ribose 1-diphosphate + quln c Quinolinate => nicrnt c Nicotinate D-ribonucleotide + co2 c CO2 CO2 + ppi c Diphosphate in the cytosol. 2.0h c+prpp c+quln c→co2 c+nicrnt c+ppi c (EC 2.4.2.19), encoded by NP_218203.
- ppi c Diphosphate + atp c ATP C10H12N5O13P3 <=> adp c ADP C10H12N5O10P2 + pppi c Inorganic triphosphate in the cytosol. atp c+ppi c⇌adp c+pppi c, encoded by NP_218253.
- amp c AMP C10H12N5O7P + pppi c Inorganic triphosphate <=> adp c ADP C10H12N5O10P2 + ppi c Diphosphate in the cytosol. amp c+pppi c⇌adp c+ppi c (EC 2.7.4.3), encoded by NP_216374.
- utp c UTP C9H11N2O15P3 + h c H+ + g1p c D-Glucose 1-phosphate <=> ppi c Diphosphate + udpg c UDPglucose in the cytosol. g1p c+h c+utp c⇌ppi c+udpg c (EC 2.7.7.64, 2.7.7.9), encoded by NP_215951 or NP_214716.
- pi c Phosphate + atp c ATP C10H12N5O13P3 <=> adp c ADP C10H12N5O10P2 + ppi c Diphosphate in the cytosol. atp c+pi c⇌adp c+ppi c, encoded by NP_218253.
- udpg c UDPglucose <=> udpgal c UDPgalactose in the cytosol. udpg c⇌udpgal c (EC 5.1.3.2), encoded by NP_216520 or NP_215054.
- 2 nad c Nicotinamide adenine dinucleotide + udpg c UDPglucose + h2o c H2O H2O => 3 h c H+ + 2 nadh c Nicotinamide adenine dinucleotide - reduced + udpglcur c UDP-D-glucuronate in the cytosol. h2o c+2.0nad c+udpg c→3.0h c+2.0nadh c+udpglcur c (EC 1.1.1.22), encoded by NP_216102.
- tdec2eACP c Trans-Dec-2-enoyl-[acyl-carrier protein] + h c H+ + nadh c Nicotinamide adenine dinucleotide - reduced => nad c Nicotinamide adenine dinucleotide + dcaACP c Decanoyl-ACP (n-C10:0ACP) in the cytosol. h c+nadh c+tdec2eACP c→dcaACP c+nad c, encoded by YP_177674.
- h c H+ + malACP c Malonyl-[acyl-carrier protein] + dcaACP c Decanoyl-ACP (n-C10:0ACP) => co2 c CO2 CO2 + ACP c Acyl carrier protein + 3oddecACP c 3-Oxododecanoyl-[acyl-carrier protein] in the cytosol. dcaACP c+h c+malACP c→3oddecACP c+ACP c+co2 c (EC 2.3.1.86), encoded by NP_216382 or NP_216329 or NP_215660 or NP_215921 or NP_217588 or NP_214926.
- h c H+ + nadph c Nicotinamide adenine dinucleotide phosphate - reduced + 3oddecACP c 3-Oxododecanoyl-[acyl-carrier protein] <=> nadp c Nicotinamide adenine dinucleotide phosphate + 3hddecACP c (R)-3-Hydroxydodecanoyl-[acyl-carrier protein] in the cytosol. 3oddecACP c+h c+nadph c⇌3hddecACP c+nadp c (EC 1.1.1.100, 2.3.1.86, 2.3.1.85), encoded by NP_216962 or NP_216407 or NP_215840 or NP_216660 or NP_217890 or NP_215679 or YP_177665 or NP_216535 or NP_216808 or NP_218440 or NP_217818 or NP_217097 or NP_218265 or YP_177938 or NP_217226 or NP_215948 or NP_215599 or NP_215662 or NP_217309 or NP_215938 or NP_216789 or NP_215455 or NP_215955 or NP_218041.
- icit c Isocitrate + nadp c Nicotinamide adenine dinucleotide phosphate <=> akg c 2-Oxoglutarate + nadph c Nicotinamide adenine dinucleotide phosphate - reduced + co2 c CO2 CO2 in the cytosol. icit c+nadp c⇌akg c+co2 c+nadph c (EC 1.1.1.42), encoded by NP_214871.
- akg c 2-Oxoglutarate + asp L c L-Aspartate <=> glu L c L-Glutamate + oaa c Oxaloacetate in the cytosol. akg c+asp L c⇌glu L c+oaa c (EC 2.6.1.1), encoded by NP_215795 or NP_216159 or NP_217059.
- accoa c Acetyl-CoA + glu L c L-Glutamate => acglu c N-Acetyl-L-glutamate + h c H+ + coa c Coenzyme A in the cytosol. accoa c+glu L c→acglu c+coa c+h c (EC 2.3.1.1), encoded by NP_217751.
- acglu c N-Acetyl-L-glutamate + atp c ATP C10H12N5O13P3 => adp c ADP C10H12N5O10P2 + acg5p c N-Acetyl-L-glutamyl 5-phosphate in the cytosol. acglu c+atp c→acg5p c+adp c (EC 2.7.2.8), encoded by YP_177746.
- pi c Phosphate + nadp c Nicotinamide adenine dinucleotide phosphate + acg5sa c N-Acetyl-L-glutamate 5-semialdehyde <=> acg5p c N-Acetyl-L-glutamyl 5-phosphate + h c H+ + nadph c Nicotinamide adenine dinucleotide phosphate - reduced in the cytosol. acg5sa c+nadp c+pi c⇌acg5p c+h c+nadph c (EC 1.2.1.38), encoded by NP_217119.
- h c H+ + malACP c Malonyl-[acyl-carrier protein] => co2 c CO2 CO2 + acACP c Acetyl-ACP in the cytosol. h c+malACP c→acACP c+co2 c (EC 4.1.1.87), encoded by NP_216382 or NP_216329 or NP_215660 or NP_217588 or NP_214926.
- h c H+ + malACP c Malonyl-[acyl-carrier protein] + acACP c Acetyl-ACP => actACP c Acetoacetyl-ACP + co2 c CO2 CO2 + ACP c Acyl carrier protein in the cytosol. acACP c+h c+malACP c→ACP c+actACP c+co2 c (EC 2.3.1.180, 2.3.1.179, 2.3.1.86, 2.3.1.85, 2.3.1.41), encoded by NP_216382 or NP_216329 or NP_215660 or NP_215921 or NP_217588 or NP_214926.
- ACP c Acyl carrier protein + ocdca c Octadecanoate (n-C18:0) + atp c ATP C10H12N5O13P3 => amp c AMP C10H12N5O7P + ppi c Diphosphate + ocdcaACP c Octadecanoyl-ACP (n-C18:0ACP) in the cytosol. ACP c+atp c+ocdca c→amp c+ocdcaACP c+ppi c (EC 6.2.1.20), encoded by NP_216883.
- accoa c Acetyl-CoA + ACP c Acyl carrier protein <=> acACP c Acetyl-ACP + coa c Coenzyme A in the cytosol. ACP c+accoa c⇌acACP c+coa c (EC 2.3.1.180, 2.3.1.179, 2.3.1.86, 2.3.1.85, 2.3.1.41, 2.3.1.38), encoded by NP_216382 or NP_216329 or NP_215660 or NP_217588 or NP_214926.
- 3ohodcoa c 3-Oxooctadecanoyl-CoA + coa c Coenzyme A => accoa c Acetyl-CoA + pmtcoa c Palmitoyl-CoA (n-C16:0CoA) in the cytosol. 3ohodcoa c+coa c→accoa c+pmtcoa c, encoded by NP_215200 or NP_216736 or NP_218141 or YP_177985 or NP_214930 or NP_215087.
- accoa c Acetyl-CoA + dcacoa c Decanoyl-CoA (n-C10:0CoA) <=> 3oddcoa c 3-Oxododecanoyl-CoA + coa c Coenzyme A in the cytosol. accoa c+dcacoa c⇌3oddcoa c+coa c (EC 2.3.1.9), encoded by NP_215200 or NP_216736 or NP_218141 or YP_177985 or NP_214930 or NP_215087.
- h c H+ + nadh c Nicotinamide adenine dinucleotide - reduced + 3oddcoa c 3-Oxododecanoyl-CoA <=> 3hddcoa c (S)-3-Hydroxydodecanoyl-CoA + nad c Nicotinamide adenine dinucleotide in the cytosol. 3oddcoa c+h c+nadh c⇌3hddcoa c+nad c (EC 1.1.1.211, 1.1.1.35), encoded by NP_216026 or NP_215161.
- 3hddcoa c (S)-3-Hydroxydodecanoyl-CoA <=> dd2coa c Trans-Dodec-2-enoyl-CoA + h2o c H2O H2O in the cytosol. 3hddcoa c⇌dd2coa c+h2o c (EC 4.2.1.17, 4.2.1.74), encoded by YP_177661 or NP_214701 or NP_215390 or NP_217983 or NP_218010 or NP_217736 or YP_177800 or NP_215197 or NP_216190 or NP_214607 or YP_177941 or NP_216115 or YP_177758 or NP_215530 or NP_216527.
- ddcacoa c Dodecanoyl-CoA (n-C12:0CoA) + fad c Flavin adenine dinucleotide oxidized <=> fadh2 c Flavin adenine dinucleotide reduced + dd2coa c Trans-Dodec-2-enoyl-CoA in the cytosol. ddcacoa c+fad c⇌dd2coa c+fadh2 c (EC 1.3.3.6, 1.3.8.7, 1.3.8.8, 1.3.99.3), encoded by YP_177980 or NP_216726 or NP_216561 or NP_217669 or NP_214568 or NP_217268 or YP_177808 or NP_214766 or YP_177996 or NP_216598 or NP_217416 or NP_215874 or NP_217737 or NP_215210 or NP_218230 or NP_216855 or NP_215630 or YP_177991 or NP_214941 or YP_009030035 or NP_217578 or NP_216464.
- fad c Flavin adenine dinucleotide oxidized + dcacoa c Decanoyl-CoA (n-C10:0CoA) <=> fadh2 c Flavin adenine dinucleotide reduced + dc2coa c Trans-Dec-2-enoyl-CoA in the cytosol. dcacoa c+fad c⇌dc2coa c+fadh2 c (EC 1.3.99.3), encoded by YP_177980 or NP_216726 or NP_216561 or NP_217669 or NP_214568 or NP_217268 or YP_177808 or NP_214766 or YP_177996 or NP_216598 or NP_217416 or NP_215874 or NP_217737 or NP_215210 or NP_218230 or NP_216855 or NP_215630 or YP_177991 or NP_214941 or YP_009030035 or NP_217578 or NP_216464.
- 3hdcoa c (S)-3-Hydroxydecanoyl-CoA <=> dc2coa c Trans-Dec-2-enoyl-CoA + h2o c H2O H2O in the cytosol. 3hdcoa c⇌dc2coa c+h2o c (EC 4.2.1.17, 4.2.1.74), encoded by YP_177661 or NP_214701 or NP_215390 or NP_217983 or NP_218010 or NP_217736 or YP_177800 or NP_215197 or NP_216190 or NP_214607 or YP_177941 or NP_216115 or YP_177758 or NP_215530 or NP_216527.
- occoa c Octanoyl-CoA (n-C8:0CoA) + fad c Flavin adenine dinucleotide oxidized <=> fadh2 c Flavin adenine dinucleotide reduced + oc2coa c Trans-Oct-2-enoyl-CoA in the cytosol. fad c+occoa c⇌fadh2 c+oc2coa c (EC 1.3.3.6, 1.3.8.7, 1.3.8.8, 1.3.99.3), encoded by YP_177980 or NP_216726 or NP_216561 or NP_217669 or NP_214568 or NP_217268 or YP_177808 or NP_214766 or YP_177996 or NP_216598 or NP_217416 or NP_215874 or NP_217737 or NP_215210 or NP_218230 or NP_216855 or NP_215630 or YP_177991 or NP_214941 or YP_009030035 or NP_217578 or NP_216464.
- fad c Flavin adenine dinucleotide oxidized + bzsuccoa c Benzylsuccinyl-CoA <=> phitcoa c E-Phenylitaconyl-CoA + fadh2 c Flavin adenine dinucleotide reduced in the cytosol. fad c+bzsuccoa c⇌fadh2 c+phitcoa c, encoded by NP_217737 or NP_216726 or NP_217669 or NP_214568 or NP_216855 or NP_215630 or NP_217268 or YP_177991 or YP_009030035.
- fad c Flavin adenine dinucleotide oxidized + stcoa c Stearoyl-CoA (n-C18:0CoA) <=> od2coa c Trans-Octadec-2-enoyl-CoA + fadh2 c Flavin adenine dinucleotide reduced in the cytosol. fad c+stcoa c⇌fadh2 c+od2coa c, encoded by YP_177980 or NP_216726 or NP_216561 or NP_217669 or NP_214568 or NP_217268 or YP_177808 or NP_214766 or YP_177996 or NP_216598 or NP_217416 or NP_215874 or NP_217737 or NP_215210 or NP_218230 or NP_216855 or NP_215630 or YP_177991 or NP_214941 or YP_009030035 or NP_217578 or NP_216464.
- hxcoa c Hexanoyl-CoA (n-C6:0CoA) + fad c Flavin adenine dinucleotide oxidized <=> hx2coa c Trans-Hex-2-enoyl-CoA + fadh2 c Flavin adenine dinucleotide reduced in the cytosol. fad c+hxcoa c⇌fadh2 c+hx2coa c (EC 1.3.99.3), encoded by YP_177980 or NP_216726 or NP_216561 or NP_217669 or NP_214568 or NP_217268 or YP_177808 or NP_214766 or YP_177996 or NP_216598 or NP_217416 or NP_215874 or NP_217737 or NP_215210 or NP_218230 or NP_216855 or NP_215630 or YP_177991 or NP_214941 or YP_009030035 or NP_217578 or NP_216464.
- fad c Flavin adenine dinucleotide oxidized + tdcoa c Tetradecanoyl-CoA (n-C14:0CoA) <=> td2coa c Trans-Tetradec-2-enoyl-CoA + fadh2 c Flavin adenine dinucleotide reduced in the cytosol. fad c+tdcoa c⇌fadh2 c+td2coa c (EC 1.3.3.6, 1.3.8.7, 1.3.8.8, 1.3.8.9, 1.3.99.3), encoded by YP_177980 or NP_216726 or NP_216561 or NP_217669 or NP_214568 or NP_217268 or YP_177808 or NP_214766 or YP_177996 or NP_216598 or NP_217416 or NP_215874 or NP_217737 or NP_215210 or NP_218230 or NP_216855 or NP_215630 or YP_177991 or NP_214941 or YP_009030035 or NP_217578 or NP_216464.
- fdxr 42 c Ferredoxin (reduced form 4:2) + 2 nad c Nicotinamide adenine dinucleotide + fadh2 c Flavin adenine dinucleotide reduced <=> 2 nadh c Nicotinamide adenine dinucleotide - reduced + fdxo 42 c Ferredoxin (oxidized form 4:2) + fad c Flavin adenine dinucleotide oxidized in the cytosol. fadh2 c+2.0nad c+fdxr 42 c⇌fad c+2.0nadh c+fdxo 42 c, encoded by NP_217616 and NP_217869.
- h c H+ + glutcoa c Glutaryl-CoA mitochondria + fad c Flavin adenine dinucleotide oxidized => b2coa c Crotonoyl-CoA + co2 c CO2 CO2 + fadh2 c Flavin adenine dinucleotide reduced in the cytosol. fad c+h c+glutcoa c→b2coa c+co2 c+fadh2 c (EC 1.3.8.6, 1.3.99.7), encoded by NP_217737 or NP_216726 or NP_216855 or NP_215630 or NP_217268 or YP_009030035 or NP_215874 or NP_217416.
- 3hbcoa c (S)-3-Hydroxybutanoyl-CoA <=> b2coa c Crotonoyl-CoA + h2o c H2O H2O in the cytosol. 3hbcoa c⇌b2coa c+h2o c (EC 4.2.1.150, 4.2.1.17, 4.2.1.55), encoded by YP_177661 or NP_214701 or NP_215390 or NP_217983 or NP_218010 or NP_217736 or YP_177800 or NP_215197 or NP_216190 or NP_214607 or YP_177941 or NP_216115 or YP_177758 or NP_215530 or NP_216527.
- fad c Flavin adenine dinucleotide oxidized + btcoa c Butanoyl-CoA <=> b2coa c Crotonoyl-CoA + fadh2 c Flavin adenine dinucleotide reduced in the cytosol. btcoa c+fad c⇌b2coa c+fadh2 c (EC 1.3.3.6, 1.3.8.1, 1.3.8.7, 1.3.99.3), encoded by YP_177980 or NP_216726 or NP_216561 or NP_217669 or NP_214568 or NP_217268 or YP_177808 or NP_214766 or YP_177996 or NP_216598 or NP_217416 or NP_215874 or NP_217737 or NP_215210 or NP_218230 or NP_216855 or NP_215630 or YP_177991 or NP_214941 or YP_009030035 or NP_217578 or NP_216464.
- fad c Flavin adenine dinucleotide oxidized + ptcoa c Pentanoyl-CoA <=> fadh2 c Flavin adenine dinucleotide reduced + pt2coa c Pent-2-enoyl-CoA in the cytosol. fad c+ptcoa c⇌fadh2 c+pt2coa c, encoded by YP_177980 or NP_216726 or NP_216561 or NP_217669 or NP_214568 or NP_217268 or YP_177808 or NP_214766 or YP_177996 or NP_216598 or NP_217416 or NP_215874 or NP_217737 or NP_215210 or NP_218230 or NP_216855 or NP_215630 or YP_177991 or NP_214941 or YP_009030035 or NP_217578 or NP_216464.
- 3hptcoa c 3-Hydroxypentoyl-CoA <=> pt2coa c Pent-2-enoyl-CoA + h2o c H2O H2O in the cytosol. 3hptcoa c⇌h2o c+pt2coa c, encoded by YP_177661 or NP_214701 or NP_215390 or NP_217983 or NP_218010 or NP_217736 or YP_177800 or NP_215197 or NP_216190 or NP_214607 or YP_177941 or NP_216115 or YP_177758 or NP_215530 or NP_216527.
- 3 fad c Flavin adenine dinucleotide oxidized + pppg9 c Protoporphyrinogen IX => ppp9 c Protoporphyrin + 3 fadh2 c Flavin adenine dinucleotide reduced in the cytosol. 3.0fad c+pppg9 c→3.0fadh2 c+ppp9 c, encoded by NP_217679.
- ppp9 c Protoporphyrin + fe2 c Fe2+ mitochondria => pheme c Protoheme C34H30FeN4O4 + 2 h c H+ in the cytosol. fe2 c+ppp9 c→2.0h c+pheme c (EC 4.99.1.1), encoded by NP_218099.
- h c H+ + malACP c Malonyl-[acyl-carrier protein] + cddec5eACP c Cis-dodec-5-enoyl-[acyl-carrier protein] (n-C12:1) => co2 c CO2 CO2 + ACP c Acyl carrier protein + 3ocmrs7eACP c 3-oxo-cis-myristol-7-eoyl-[acyl-carrier protein] in the cytosol. cddec5eACP c+h c+malACP c→3ocmrs7eACP c+ACP c+co2 c (EC 2.3.1.41), encoded by NP_216382 or NP_216329 or NP_215660 or NP_215921 or NP_217588 or NP_214926.